ecKmarx_batch (ecModels, model): Transport reactions (facilitated diffusion) (part 3 of 3)
Organism: an organism that the file does not name
339 reactions and 110 genes.

reaction | equation | compartment | EC | gene rule | PMID
r_1469_REV: antiport: H+ vs L-proline [e]<=>[c] (reversible) | H+ [extracellular] + L-proline [cytoplasm] => H+ [cytoplasm] + L-proline [extracellular] | several | - | AQR1 or BAP3 or DIP5 or DTR1 or GAP1 or GNP1 or HIP1 or HOL1 or KLMA_10009 or KLMA_30001 or KLMA_50001 or KLMA_60558 or KLMA_70001 or MUP1 or MUP1 or QDR3 or SAM3 or TAT2 or TPO1 or TPO3 or VBA1 or fnx1 or fnx1 | -
r_1375: symport: H+, L-serine [e]=>[c] | H+ [extracellular] + L-serine [extracellular] => H+ [cytoplasm] + L-serine [cytoplasm] | several | - | AGP1 or AGP2 or AVT2 or AVT3 or AVT4 or AVT6 or AVT7 or BAP3 or BIO5 or BIO5 or BIO5 or CAN1 or DIP5 or GAP1 or GNP1 or HIP1 or HNM1 or LYP1 or MUP1 or MUP3 or PUT4 or PUT4 or SAM3 or SSY1 or SSY1 or TAT2 or TPO5 or UGA4 or UGA4 or UGA4 or mtr | -
r_1502: antiport: L-serine vs L-threonine [e]<=>[c] | L-serine [cytoplasm] + L-threonine [extracellular] => L-serine [extracellular] + L-threonine [cytoplasm] | several | - | MUP1 | -
r_1470: antiport: H+ vs L-serine [e]<=>[c] | H+ [cytoplasm] + L-serine [extracellular] => H+ [extracellular] + L-serine [cytoplasm] | several | - | BAP3 or DIP5 or GAP1 or GNP1 or HIP1 or MUP1 or MUP1 or MUP3 or SAM3 or TAT2 | -
r_1470_REV: antiport: H+ vs L-serine [e]<=>[c] (reversible) | H+ [extracellular] + L-serine [cytoplasm] => H+ [cytoplasm] + L-serine [extracellular] | several | - | BAP3 or DIP5 or GAP1 or GNP1 or HIP1 or MUP1 or MUP1 or MUP3 or SAM3 or TAT2 | -
r_1502_REV: antiport: L-serine vs L-threonine [e]<=>[c] (reversible) | L-serine [extracellular] + L-threonine [cytoplasm] => L-serine [cytoplasm] + L-threonine [extracellular] | several | - | MUP1 | -
r_1376: symport: H+, L-threonine [e]=>[c] | H+ [extracellular] + L-threonine [extracellular] => H+ [cytoplasm] + L-threonine [cytoplasm] | several | - | AGP1 or AGP2 or AVT2 or AVT3 or AVT4 or AVT6 or AVT7 or BAP3 or BIO5 or BIO5 or BIO5 or CAN1 or DIP5 or GAP1 or GNP1 or HIP1 or HNM1 or LYP1 or MUP3 or PUT4 or PUT4 or SAM3 or SSY1 or SSY1 or TAT2 or TPO5 or UGA4 or UGA4 or UGA4 or mtr | -
r_1471: antiport: H+ vs L-threonine [c]<=>[m] | H+ [mitochondrion] + L-threonine [cytoplasm] => H+ [cytoplasm] + L-threonine [mitochondrion] | several | - | AQR1 or ARN1 or ARN2 or ARN2 or ARN2 or DTR1 or GEX1 or HOL1 or KLMA_10009 or KLMA_30001 or KLMA_50001 or KLMA_50327 or KLMA_60558 or KLMA_70001 or MUP1 or MUP1 or MUP3 or QDR3 or SIT1 or TPO1 or TPO3 or VBA1 or fnx1 or fnx1 | -
r_1471_REV: antiport: H+ vs L-threonine [c]<=>[m] (reversible) | H+ [cytoplasm] + L-threonine [mitochondrion] => H+ [mitochondrion] + L-threonine [cytoplasm] | several | - | AQR1 or ARN1 or ARN2 or ARN2 or ARN2 or DTR1 or GEX1 or HOL1 or KLMA_10009 or KLMA_30001 or KLMA_50001 or KLMA_50327 or KLMA_60558 or KLMA_70001 or MUP1 or MUP1 or MUP3 or QDR3 or SIT1 or TPO1 or TPO3 or VBA1 or fnx1 or fnx1 | -
r_1472: antiport: H+ vs L-threonine [e]<=>[c] | H+ [extracellular] + L-threonine [cytoplasm] => H+ [cytoplasm] + L-threonine [extracellular] | several | - | AQR1 or ARN1 or ARN2 or ARN2 or ARN2 or DTR1 or GEX1 or HOL1 or KLMA_10009 or KLMA_30001 or KLMA_50001 or KLMA_50327 or KLMA_60558 or KLMA_70001 or MUP1 or MUP1 or MUP3 or QDR3 or SIT1 or TPO1 or TPO3 or VBA1 or fnx1 or fnx1 | -
r_1472_REV: antiport: H+ vs L-threonine [e]<=>[c] (reversible) | H+ [cytoplasm] + L-threonine [extracellular] => H+ [extracellular] + L-threonine [cytoplasm] | several | - | AQR1 or ARN1 or ARN2 or ARN2 or ARN2 or DTR1 or GEX1 or HOL1 or KLMA_10009 or KLMA_30001 or KLMA_50001 or KLMA_50327 or KLMA_60558 or KLMA_70001 or MUP1 or MUP1 or MUP3 or QDR3 or SIT1 or TPO1 or TPO3 or VBA1 or fnx1 or fnx1 | -
r_1377: symport: H+, L-tryptophan [e]=>[c] | H+ [extracellular] + L-tryptophan [extracellular] => H+ [cytoplasm] + L-tryptophan [cytoplasm] | several | - | AGP1 or AGP2 or AVT1 or AVT2 or AVT3 or AVT4 or AVT6 or AVT7 or BAP3 or BIO5 or BIO5 or BIO5 or CAN1 or DIP5 or GAP1 or GNP1 or HIP1 or HNM1 or LYP1 or MUP1 or MUP3 or PUT4 or PUT4 or SAM3 or SSY1 or SSY1 or TAT2 or TPO5 or UGA4 or UGA4 or UGA4 or mtr | -
r_1473_REV: antiport: H+ vs L-tryptophan [e]<=>[c] (reversible) | H+ [extracellular] + L-tryptophan [cytoplasm] => H+ [cytoplasm] + L-tryptophan [extracellular] | several | - | AQR1 or BAP3 or DIP5 or DTR1 or GAP1 or GNP1 or HIP1 or HOL1 or KLMA_10009 or KLMA_30001 or KLMA_50001 or KLMA_60558 or KLMA_70001 or MUP1 or MUP1 or MUP3 or QDR3 or SAM3 or TAT2 or TPO1 or TPO3 or VBA1 or fnx1 or fnx1 | -
r_1473: antiport: H+ vs L-tryptophan [e]<=>[c] | H+ [cytoplasm] + L-tryptophan [extracellular] => H+ [extracellular] + L-tryptophan [cytoplasm] | several | - | AQR1 or BAP3 or DIP5 or DTR1 or GAP1 or GNP1 or HIP1 or HOL1 or KLMA_10009 or KLMA_30001 or KLMA_50001 or KLMA_60558 or KLMA_70001 or MUP1 or MUP1 or MUP3 or QDR3 or SAM3 or TAT2 or TPO1 or TPO3 or VBA1 or fnx1 or fnx1 | -
r_1378: symport: H+, L-tyrosine [e]=>[c] | H+ [extracellular] + L-tyrosine [extracellular] => H+ [cytoplasm] + L-tyrosine [cytoplasm] | several | - | AGP1 or AGP2 or AVT1 or AVT2 or AVT3 or AVT4 or AVT6 or AVT7 or BAP3 or BIO5 or BIO5 or BIO5 or CAN1 or DIP5 or GAP1 or GNP1 or HIP1 or HNM1 or LYP1 or MUP1 or MUP3 or PUT4 or PUT4 or SAM3 or SSY1 or SSY1 or TAT2 or TPO5 or UGA4 or UGA4 or UGA4 or mtr | -
r_1474_REV: antiport: H+ vs L-tyrosine [e]<=>[c] (reversible) | H+ [extracellular] + L-tyrosine [cytoplasm] => H+ [cytoplasm] + L-tyrosine [extracellular] | several | - | AQR1 or BAP3 or DIP5 or DTR1 or GAP1 or GNP1 or HIP1 or HOL1 or KLMA_10009 or KLMA_30001 or KLMA_50001 or KLMA_60558 or KLMA_70001 or MUP1 or MUP1 or MUP3 or QDR3 or SAM3 or TAT2 or TPO1 or TPO3 or VBA1 or fnx1 or fnx1 | -
r_1474: antiport: H+ vs L-tyrosine [e]<=>[c] | H+ [cytoplasm] + L-tyrosine [extracellular] => H+ [extracellular] + L-tyrosine [cytoplasm] | several | - | AQR1 or BAP3 or DIP5 or DTR1 or GAP1 or GNP1 or HIP1 or HOL1 or KLMA_10009 or KLMA_30001 or KLMA_50001 or KLMA_60558 or KLMA_70001 or MUP1 or MUP1 or MUP3 or QDR3 or SAM3 or TAT2 or TPO1 or TPO3 or VBA1 or fnx1 or fnx1 | -
r_1379: symport: H+, L-valine [e]=>[c] | H+ [extracellular] + L-valine [extracellular] => H+ [cytoplasm] + L-valine [cytoplasm] | several | - | AGP1 or AGP2 or AVT2 or AVT3 or AVT4 or AVT6 or AVT7 or BAP3 or BIO5 or BIO5 or BIO5 or CAN1 or DIP5 or GAP1 or GNP1 or HIP1 or HNM1 or LYP1 or MUP1 or MUP3 or PUT4 or PUT4 or SAM3 or SSY1 or SSY1 or TAT2 or TPO5 or UGA4 or UGA4 or UGA4 or mtr | -
r_1475_REV: antiport: H+ vs L-valine [e]<=>[c] (reversible) | H+ [extracellular] + L-valine [cytoplasm] => H+ [cytoplasm] + L-valine [extracellular] | several | - | AQR1 or BAP3 or DIP5 or DTR1 or GAP1 or GNP1 or HIP1 or HOL1 or KLMA_10009 or KLMA_30001 or KLMA_50001 or KLMA_60558 or KLMA_70001 or MUP1 or MUP1 or QDR3 or SAM3 or TAT2 or TPO1 or TPO3 or VBA1 or fnx1 or fnx1 | -
r_1475: antiport: H+ vs L-valine [e]<=>[c] | H+ [cytoplasm] + L-valine [extracellular] => H+ [extracellular] + L-valine [cytoplasm] | several | - | AQR1 or BAP3 or DIP5 or DTR1 or GAP1 or GNP1 or HIP1 or HOL1 or KLMA_10009 or KLMA_30001 or KLMA_50001 or KLMA_60558 or KLMA_70001 or MUP1 or MUP1 or QDR3 or SAM3 or TAT2 or TPO1 or TPO3 or VBA1 or fnx1 or fnx1 | -
r_1380: symport: H+, lactose [e]<=>[c] | H+ [extracellular] + lactose [extracellular] => H+ [cytoplasm] + lactose [cytoplasm] | several | - | HGT1 or HGT1 or HGT1 or HGT1 or HXT14 or HXT15 or ITR2 or KHT2 or KHT2 or KHT2 or KLMA_20580 or LAC12 or LAC12 or LAC12 or LAC12 or PLT5 or RAG1 or RAG1 or SNF3 or STL1 or STL1 or ywtG or ywtG | -
r_1380_REV: symport: H+, lactose [e]<=>[c] (reversible) | H+ [cytoplasm] + lactose [cytoplasm] => H+ [extracellular] + lactose [extracellular] | several | - | HGT1 or HGT1 or HGT1 or HGT1 or HXT14 or HXT15 or ITR2 or KHT2 or KHT2 or KHT2 or KLMA_20580 or LAC12 or LAC12 or LAC12 or LAC12 or PLT5 or RAG1 or RAG1 or SNF3 or STL1 or STL1 or ywtG or ywtG | -
r_1381: symport: H+, maltose [e]<=>[c] | H+ [extracellular] + maltose [extracellular] => H+ [cytoplasm] + maltose [cytoplasm] | several | - | HGT1 or HGT1 or HGT1 or HGT1 or HXT14 or HXT15 or ITR2 or KHT2 or KHT2 or KHT2 or KLMA_20580 or LAC12 or LAC12 or LAC12 or LAC12 or PLT5 or RAG1 or RAG1 or SNF3 or STL1 or STL1 or ywtG or ywtG | -
r_1381_REV: symport: H+, maltose [e]<=>[c] (reversible) | H+ [cytoplasm] + maltose [cytoplasm] => H+ [extracellular] + maltose [extracellular] | several | - | HGT1 or HGT1 or HGT1 or HGT1 or HXT14 or HXT15 or ITR2 or KHT2 or KHT2 or KHT2 or KLMA_20580 or LAC12 or LAC12 or LAC12 or LAC12 or PLT5 or RAG1 or RAG1 or SNF3 or STL1 or STL1 or ywtG or ywtG | -
r_1382: symport: H+, myo-inositol [e]<=>[c] | H+ [extracellular] + myo-inositol [extracellular] => H+ [cytoplasm] + myo-inositol [cytoplasm] | several | - | ALG10 or HGT1 or HGT1 or HGT1 or HGT1 or HXT14 or HXT15 or ITR2 or KHT2 or KHT2 or KHT2 or KLMA_20402 or KLMA_20580 or KLMA_70050 or LAC12 or LAC12 or LAC12 or LAC12 or PLT5 or RAG1 or RAG1 or SNF3 or STL1 or STL1 or ywtG or ywtG | -
r_1382_REV: symport: H+, myo-inositol [e]<=>[c] (reversible) | H+ [cytoplasm] + myo-inositol [cytoplasm] => H+ [extracellular] + myo-inositol [extracellular] | several | - | ALG10 or HGT1 or HGT1 or HGT1 or HGT1 or HXT14 or HXT15 or ITR2 or KHT2 or KHT2 or KHT2 or KLMA_20402 or KLMA_20580 or KLMA_70050 or LAC12 or LAC12 or LAC12 or LAC12 or PLT5 or RAG1 or RAG1 or SNF3 or STL1 or STL1 or ywtG or ywtG | -
r_1385: symport: H+, potassium [e]<=>[c] | H+ [extracellular] + potassium [extracellular] => H+ [cytoplasm] + potassium [cytoplasm] | several | - | TRK1 | -
r_1385_REV: symport: H+, potassium [e]<=>[c] (reversible) | H+ [cytoplasm] + potassium [cytoplasm] => H+ [extracellular] + potassium [extracellular] | several | - | TRK1 | -
r_1386: symport: H+, pyridoxal [e]=>[c] | H+ [extracellular] + pyridoxal [extracellular] => H+ [cytoplasm] + pyridoxal [cytoplasm] | several | - | FCY2 or FCY2 or FCY2 or FCY2 or FCY2 or TPN1 | -
r_1487: antiport: H+ vs pyridoxal [e]<=>[c] | H+ [extracellular] + pyridoxal [cytoplasm] => H+ [cytoplasm] + pyridoxal [extracellular] | several | - | HOL1 or TPO1 or TPO3 | -
r_1487_REV: antiport: H+ vs pyridoxal [e]<=>[c] (reversible) | H+ [cytoplasm] + pyridoxal [extracellular] => H+ [extracellular] + pyridoxal [cytoplasm] | several | - | HOL1 or TPO1 or TPO3 | -
r_1387: symport: H+, pyridoxal [e]=>[c] | H+ [extracellular] + pyridoxine [extracellular] => H+ [cytoplasm] + pyridoxine [cytoplasm] | several | - | FCY2 or FCY2 or FCY2 or FCY2 or FCY2 or TPN1 | -
r_1488: antiport: H+ vs pyridoxine [e]<=>[c] | H+ [extracellular] + pyridoxine [cytoplasm] => H+ [cytoplasm] + pyridoxine [extracellular] | several | - | HOL1 or TPO1 or TPO3 | -
r_1488_REV: antiport: H+ vs pyridoxine [e]<=>[c] (reversible) | H+ [cytoplasm] + pyridoxine [extracellular] => H+ [extracellular] + pyridoxine [cytoplasm] | several | - | HOL1 or TPO1 or TPO3 | -
r_1388: symport: H+, pyruvate [c]<=>[m] | H+ [cytoplasm] + pyruvate [cytoplasm] => H+ [mitochondrion] + pyruvate [mitochondrion] | several | - | FMP37 | -
r_1388_REV: symport: H+, pyruvate [c]<=>[m] (reversible) | H+ [mitochondrion] + pyruvate [mitochondrion] => H+ [cytoplasm] + pyruvate [cytoplasm] | several | - | FMP37 | -
r_1389_REV: symport: H+, pyruvate [e]<=>[c] (reversible) | H+ [cytoplasm] + pyruvate [cytoplasm] => H+ [extracellular] + pyruvate [extracellular] | several | - | JEN1 or JEN1 or MCH2 or MCH2 or MCH2 | -
r_1389: symport: H+, pyruvate [e]<=>[c] | H+ [extracellular] + pyruvate [extracellular] => H+ [cytoplasm] + pyruvate [cytoplasm] | several | - | JEN1 or JEN1 or MCH2 or MCH2 or MCH2 | -
r_1390: symport: H+, ribitol [e]<=>[c] | H+ [extracellular] + ribitol [extracellular] => H+ [cytoplasm] + ribitol [cytoplasm] | several | - | HGT1 or HGT1 or HGT1 or HGT1 or HXT14 or HXT15 or ITR2 or KHT2 or KHT2 or KHT2 or KLMA_20402 or KLMA_20580 or KLMA_70050 or LAC12 or LAC12 or LAC12 or LAC12 or PLT5 or RAG1 or RAG1 or SNF3 or STL1 or STL1 or ywtG or ywtG | -
r_1390_REV: symport: H+, ribitol [e]<=>[c] (reversible) | H+ [cytoplasm] + ribitol [cytoplasm] => H+ [extracellular] + ribitol [extracellular] | several | - | HGT1 or HGT1 or HGT1 or HGT1 or HXT14 or HXT15 or ITR2 or KHT2 or KHT2 or KHT2 or KLMA_20402 or KLMA_20580 or KLMA_70050 or LAC12 or LAC12 or LAC12 or LAC12 or PLT5 or RAG1 or RAG1 or SNF3 or STL1 or STL1 or ywtG or ywtG | -
r_1392: symport: H+, sucrose [e]<=>[c] | H+ [extracellular] + sucrose [extracellular] => H+ [cytoplasm] + sucrose [cytoplasm] | several | - | HGT1 or HGT1 or HGT1 or HGT1 or HXT14 or HXT15 or ITR2 or KHT2 or KHT2 or KHT2 or KLMA_20580 or PLT5 or RAG1 or RAG1 or SNF3 or ywtG | -
r_1392_REV: symport: H+, sucrose [e]<=>[c] (reversible) | H+ [cytoplasm] + sucrose [cytoplasm] => H+ [extracellular] + sucrose [extracellular] | several | - | HGT1 or HGT1 or HGT1 or HGT1 or HXT14 or HXT15 or ITR2 or KHT2 or KHT2 or KHT2 or KLMA_20580 or PLT5 or RAG1 or RAG1 or SNF3 or ywtG | -
r_1393: symport: H+, sulphate [e]=>[c] | H+ [extracellular] + sulphate [extracellular] => H+ [cytoplasm] + sulphate [cytoplasm] | several | - | KLMA_70436 or SUL2 | -
r_1427_REV: antiport: bicarbonate, sulphate [c]<=>[e] (reversible) | bicarbonate [extracellular] + sulphate [cytoplasm] => bicarbonate [cytoplasm] + sulphate [extracellular] | several | - | KLMA_70436 or SUL2 | -
r_1427: antiport: bicarbonate, sulphate [c]<=>[e] | bicarbonate [cytoplasm] + sulphate [extracellular] => bicarbonate [extracellular] + sulphate [cytoplasm] | several | - | KLMA_70436 or SUL2 | -
r_1443_REV: antiport: formate, sulphate [c]<=>[e] (reversible) | formate [extracellular] + sulphate [cytoplasm] => formate [cytoplasm] + sulphate [extracellular] | several | - | KLMA_70436 or SUL2 | -
r_1443: antiport: formate, sulphate [c]<=>[e] | formate [cytoplasm] + sulphate [extracellular] => formate [extracellular] + sulphate [cytoplasm] | several | - | KLMA_70436 or SUL2 | -
r_1491_REV: antiport: H+ vs sulphate [e]<=>[c] (reversible) | H+ [extracellular] + sulphate [cytoplasm] => H+ [cytoplasm] + sulphate [extracellular] | several | - | AAC or FLX1 or OAC1 or ODC2 or TPC1 or mcfL | -
r_1491: antiport: H+ vs sulphate [e]<=>[c] | H+ [cytoplasm] + sulphate [extracellular] => H+ [extracellular] + sulphate [cytoplasm] | several | - | AAC or FLX1 or OAC1 or ODC2 or TPC1 or mcfL | -
r_1394: symport: H+, thiamine [e]<=>[c] | H+ [extracellular] + thiamine [extracellular] => H+ [cytoplasm] + thiamine [cytoplasm] | several | - | BIO5 or BIO5 or BIO5 or FUI1 or FUR4 or HNM1 or THI72 or THI72 or THI72 or UGA4 or UGA4 or UGA4 | -
r_1492: antiport: H+ vs thiamine [e]<=>[c] | H+ [extracellular] + thiamine [cytoplasm] => H+ [cytoplasm] + thiamine [extracellular] | several | - | ARN1 or ARN2 or ARN2 or ARN2 or GEX1 or HOL1 or KLMA_50327 or QDR3 or SIT1 or TPO1 or TPO3 or VBA1 or fnx1 or fnx1 | -
r_1492_REV: antiport: H+ vs thiamine [e]<=>[c] (reversible) | H+ [cytoplasm] + thiamine [extracellular] => H+ [extracellular] + thiamine [cytoplasm] | several | - | ARN1 or ARN2 or ARN2 or ARN2 or GEX1 or HOL1 or KLMA_50327 or QDR3 or SIT1 or TPO1 or TPO3 or VBA1 or fnx1 or fnx1 | -
r_1394_REV: symport: H+, thiamine [e]<=>[c] (reversible) | H+ [cytoplasm] + thiamine [cytoplasm] => H+ [extracellular] + thiamine [extracellular] | several | - | BIO5 or BIO5 or BIO5 or FUI1 or FUR4 or HNM1 or THI72 or THI72 or THI72 or UGA4 or UGA4 or UGA4 | -
r_1395: symport: H+, trehalose [e]<=>[c] | H+ [extracellular] + trehalose [extracellular] => H+ [cytoplasm] + trehalose [cytoplasm] | several | - | HGT1 or HGT1 or HGT1 or HGT1 or HXT14 or HXT15 or KHT2 or KHT2 or KHT2 or KLMA_20580 or PLT5 or RAG1 or RAG1 or SNF3 or ywtG | -
r_1395_REV: symport: H+, trehalose [e]<=>[c] (reversible) | H+ [cytoplasm] + trehalose [cytoplasm] => H+ [extracellular] + trehalose [extracellular] | several | - | HGT1 or HGT1 or HGT1 or HGT1 or HXT14 or HXT15 or KHT2 or KHT2 or KHT2 or KLMA_20580 or PLT5 or RAG1 or RAG1 or SNF3 or ywtG | -
r_1396: symport: H+, uracil [e]=>[c] | H+ [extracellular] + uracil [extracellular] => H+ [cytoplasm] + uracil [cytoplasm] | several | - | FUI1 or FUR4 or THI72 or THI72 or THI72 or uapC | -
r_1493: antiport: H+ vs uracil [e]<=>[c] | H+ [extracellular] + uracil [cytoplasm] => H+ [cytoplasm] + uracil [extracellular] | several | - | AQR1 or ARN1 or ARN2 or ARN2 or ARN2 or DTR1 or GEX1 or HOL1 or KLMA_10009 or KLMA_30001 or KLMA_50001 or KLMA_50327 or KLMA_60558 or KLMA_70001 or QDR3 or SIT1 or TPO1 or TPO3 or VBA1 or fnx1 or fnx1 | -
r_1493_REV: antiport: H+ vs uracil [e]<=>[c] (reversible) | H+ [cytoplasm] + uracil [extracellular] => H+ [extracellular] + uracil [cytoplasm] | several | - | AQR1 or ARN1 or ARN2 or ARN2 or ARN2 or DTR1 or GEX1 or HOL1 or KLMA_10009 or KLMA_30001 or KLMA_50001 or KLMA_50327 or KLMA_60558 or KLMA_70001 or QDR3 or SIT1 or TPO1 or TPO3 or VBA1 or fnx1 or fnx1 | -
r_1398: symport: H+, xylitol [e]<=>[c] | H+ [extracellular] + xylitol [extracellular] => H+ [cytoplasm] + xylitol [cytoplasm] | several | - | HGT1 or HGT1 or HGT1 or HGT1 or HXT14 or HXT15 or ITR2 or KHT2 or KHT2 or KHT2 or KLMA_20402 or KLMA_20580 or KLMA_70050 or LAC12 or LAC12 or LAC12 or LAC12 or PLT5 or RAG1 or RAG1 or SNF3 or STL1 or STL1 or ywtG or ywtG | -
r_1398_REV: symport: H+, xylitol [e]<=>[c] (reversible) | H+ [cytoplasm] + xylitol [cytoplasm] => H+ [extracellular] + xylitol [extracellular] | several | - | HGT1 or HGT1 or HGT1 or HGT1 or HXT14 or HXT15 or ITR2 or KHT2 or KHT2 or KHT2 or KLMA_20402 or KLMA_20580 or KLMA_70050 or LAC12 or LAC12 or LAC12 or LAC12 or PLT5 or RAG1 or RAG1 or SNF3 or STL1 or STL1 or ywtG or ywtG | -
r_1401: symport: putrescine, H+ [e]=>[c] | H+ [extracellular] + putrescine [extracellular] => H+ [cytoplasm] + putrescine [cytoplasm] | several | - | AGP1 or AGP2 or AVT2 or AVT3 or AVT4 or AVT6 or AVT7 or BAP3 or BIO5 or BIO5 or BIO5 or CAN1 or DIP5 or GAP1 or GNP1 or HIP1 or HNM1 or LYP1 or MUP1 or PUT4 or PUT4 or SAM3 or SSY1 or SSY1 or TAT2 or TPO5 or UGA4 or UGA4 or UGA4 | -
r_1497: antiport: H+, putrescine [e]<=>[c] | H+ [extracellular] + putrescine [cytoplasm] => H+ [cytoplasm] + putrescine [extracellular] | several | - | DTR1 or QDR3 or TPO1 or TPO3 or TPO5 | -
r_1497_REV: antiport: H+, putrescine [e]<=>[c] (reversible) | H+ [cytoplasm] + putrescine [extracellular] => H+ [extracellular] + putrescine [cytoplasm] | several | - | DTR1 or QDR3 or TPO1 or TPO3 or TPO5 | -
r_1402: symport: spermidine, H+ [e]=>[c] | H+ [extracellular] + spermidine [extracellular] => H+ [cytoplasm] + spermidine [cytoplasm] | several | - | AGP1 or AGP2 or AVT2 or AVT3 or AVT4 or AVT6 or AVT7 or BAP3 or BIO5 or BIO5 or BIO5 or CAN1 or DIP5 or GAP1 or GNP1 or HIP1 or HNM1 or LYP1 or MUP1 or PUT4 or PUT4 or SAM3 or SSY1 or SSY1 or TAT2 or TPO5 or UGA4 or UGA4 or UGA4 | -
r_1499: antiport: H+, spermidine [e]<=>[c] | H+ [extracellular] + spermidine [cytoplasm] => H+ [cytoplasm] + spermidine [extracellular] | several | - | DTR1 or QDR3 or TPO1 or TPO3 or TPO5 | -
r_1499_REV: antiport: H+, spermidine [e]<=>[c] (reversible) | H+ [cytoplasm] + spermidine [extracellular] => H+ [extracellular] + spermidine [cytoplasm] | several | - | DTR1 or QDR3 or TPO1 or TPO3 or TPO5 | -
r_1403: symport: spermine, H+ [e]=>[c] | H+ [extracellular] + spermine [extracellular] => H+ [cytoplasm] + spermine [cytoplasm] | several | - | AGP1 or AGP2 or AVT2 or AVT3 or AVT4 or AVT6 or AVT7 or BAP3 or BIO5 or BIO5 or BIO5 or CAN1 or DIP5 or GAP1 or GNP1 or HIP1 or HNM1 or LYP1 or MUP1 or PUT4 or PUT4 or SAM3 or SSY1 or SSY1 or TAT2 or TPO5 or UGA4 or UGA4 or UGA4 | -
r_1506_REV: antiport: spermine, H+ [e]<=>[c] (reversible) | H+ [extracellular] + spermine [cytoplasm] => H+ [cytoplasm] + spermine [extracellular] | several | - | DTR1 or QDR3 or TPO1 or TPO3 or TPO5 | -
r_1506: antiport: spermine, H+ [e]<=>[c] | H+ [cytoplasm] + spermine [extracellular] => H+ [extracellular] + spermine [cytoplasm] | several | - | DTR1 or QDR3 or TPO1 or TPO3 or TPO5 | -
r_1405: antiport: (R)-carnitine vs H+ [c]<=>[m] | (R)-carnitine [cytoplasm] + H+ [mitochondrion] => (R)-carnitine [mitochondrion] + H+ [cytoplasm] | several | - | AAC or FLX1 or KLMA_80106 or MRS4 or OAC1 or ODC2 or PET8 or TPC1 or YIA6 or mcfL | -
r_1405_REV: antiport: (R)-carnitine vs H+ [c]<=>[m] (reversible) | (R)-carnitine [mitochondrion] + H+ [cytoplasm] => (R)-carnitine [cytoplasm] + H+ [mitochondrion] | several | - | AAC or FLX1 or KLMA_80106 or MRS4 or OAC1 or ODC2 or PET8 or TPC1 or YIA6 or mcfL | -
r_1412: antiport: 2-oxoadipic acid vs H+ [c]<=>[m] | 2-oxoadipic acid [cytoplasm] + H+ [mitochondrion] => 2-oxoadipic acid [mitochondrion] + H+ [cytoplasm] | several | - | AAC or FLX1 or MRS4 or OAC1 or ODC2 or PET8 or TPC1 or mcfL | -
r_1412_REV: antiport: 2-oxoadipic acid vs H+ [c]<=>[m] (reversible) | 2-oxoadipic acid [mitochondrion] + H+ [cytoplasm] => 2-oxoadipic acid [cytoplasm] + H+ [mitochondrion] | several | - | AAC or FLX1 or MRS4 or OAC1 or ODC2 or PET8 or TPC1 or mcfL | -
r_1414: antiport: acetate vs H+ [c]<=>[e] | acetate [cytoplasm] + H+ [extracellular] => acetate [extracellular] + H+ [cytoplasm] | several | - | ARN1 or ARN2 or ARN2 or ARN2 or GEX1 or SIT1 or VBA1 or fnx1 or fnx1 | -
r_1414_REV: antiport: acetate vs H+ [c]<=>[e] (reversible) | acetate [extracellular] + H+ [cytoplasm] => acetate [cytoplasm] + H+ [extracellular] | several | - | ARN1 or ARN2 or ARN2 or ARN2 or GEX1 or SIT1 or VBA1 or fnx1 or fnx1 | -
r_1415: antiport: adenosine vs H+ [c]<=>[e] | adenosine [cytoplasm] + H+ [extracellular] => adenosine [extracellular] + H+ [cytoplasm] | several | - | AQR1 or ARN1 or ARN2 or ARN2 or ARN2 or DTR1 or GEX1 or HOL1 or KLMA_10009 or KLMA_30001 or KLMA_50001 or KLMA_50327 or KLMA_60558 or KLMA_70001 or QDR3 or SIT1 or TPO1 or TPO3 or VBA1 or fnx1 or fnx1 | -
r_1415_REV: antiport: adenosine vs H+ [c]<=>[e] (reversible) | adenosine [extracellular] + H+ [cytoplasm] => adenosine [cytoplasm] + H+ [extracellular] | several | - | AQR1 or ARN1 or ARN2 or ARN2 or ARN2 or DTR1 or GEX1 or HOL1 or KLMA_10009 or KLMA_30001 or KLMA_50001 or KLMA_50327 or KLMA_60558 or KLMA_70001 or QDR3 or SIT1 or TPO1 or TPO3 or VBA1 or fnx1 or fnx1 | -
r_1428: antiport: CDP vs CTP [m]<=>[c] | CDP [mitochondrion] + CTP [cytoplasm] => CDP [cytoplasm] + CTP [mitochondrion] | several | - | FLX1 or OAC1 or PMP47A or YIA6 or mcfL | -
r_1428_REV: antiport: CDP vs CTP [m]<=>[c] (reversible) | CDP [cytoplasm] + CTP [mitochondrion] => CDP [mitochondrion] + CTP [cytoplasm] | several | - | FLX1 or OAC1 or PMP47A or YIA6 or mcfL | -
r_1438: antiport: dTDP vs dTTP [m]<=>[c] | dTDP [mitochondrion] + dTTP [cytoplasm] => dTDP [cytoplasm] + dTTP [mitochondrion] | several | - | FLX1 or OAC1 or PMP47A or YIA6 or mcfL | -
r_1439: antiport: dTTP vs dTDP [e]<=>[c] | dTDP [cytoplasm] + dTTP [extracellular] => dTDP [extracellular] + dTTP [cytoplasm] | several | - | FLX1 or OAC1 or PMP47A or mcfL | -
r_1439_REV: antiport: dTTP vs dTDP [e]<=>[c] (reversible) | dTDP [extracellular] + dTTP [cytoplasm] => dTDP [cytoplasm] + dTTP [extracellular] | several | - | FLX1 or OAC1 or PMP47A or mcfL | -
r_1438_REV: antiport: dTDP vs dTTP [m]<=>[c] (reversible) | dTDP [cytoplasm] + dTTP [mitochondrion] => dTDP [mitochondrion] + dTTP [cytoplasm] | several | - | FLX1 or OAC1 or PMP47A or YIA6 or mcfL | -
r_1440_REV: antiport: dTTP vs dTMP [e]<=>[c] (reversible) | dTMP [extracellular] + dTTP [cytoplasm] => dTMP [cytoplasm] + dTTP [extracellular] | several | - | FLX1 or OAC1 or PMP47A or mcfL | -
r_1440: antiport: dTTP vs dTMP [e]<=>[c] | dTMP [cytoplasm] + dTTP [extracellular] => dTMP [extracellular] + dTTP [cytoplasm] | several | - | FLX1 or OAC1 or PMP47A or mcfL | -
r_1441: antiport: ethanol vs H+ [e]<=>[c] | ethanol [cytoplasm] + H+ [extracellular] => ethanol [extracellular] + H+ [cytoplasm] | several | - | AQR1 or ARN1 or ARN2 or ARN2 or ARN2 or DTR1 or GEX1 or HOL1 or KLMA_10009 or KLMA_30001 or KLMA_50001 or KLMA_50327 or KLMA_60558 or KLMA_70001 or QDR3 or SIT1 or TPO1 or TPO3 or VBA1 or fnx1 or fnx1 | -
r_1441_REV: antiport: ethanol vs H+ [e]<=>[c] (reversible) | ethanol [extracellular] + H+ [cytoplasm] => ethanol [cytoplasm] + H+ [extracellular] | several | - | AQR1 or ARN1 or ARN2 or ARN2 or ARN2 or DTR1 or GEX1 or HOL1 or KLMA_10009 or KLMA_30001 or KLMA_50001 or KLMA_50327 or KLMA_60558 or KLMA_70001 or QDR3 or SIT1 or TPO1 or TPO3 or VBA1 or fnx1 or fnx1 | -
r_1442: antiport: folate vs H+ [e]<=>[c] | folate [cytoplasm] + H+ [extracellular] => folate [extracellular] + H+ [cytoplasm] | several | - | AAC or FLX1 or KLMA_80106 or MRS4 or OAC1 or ODC2 or PET8 or PMP47A or TPC1 or mcfL | -
r_1442_REV: antiport: folate vs H+ [e]<=>[c] (reversible) | folate [extracellular] + H+ [cytoplasm] => folate [cytoplasm] + H+ [extracellular] | several | - | AAC or FLX1 or KLMA_80106 or MRS4 or OAC1 or ODC2 or PET8 or PMP47A or TPC1 or mcfL | -
r_1447: antiport: H+ vs histamine [e]<=>[c] | H+ [cytoplasm] + histamine [extracellular] => H+ [extracellular] + histamine [cytoplasm] | several | - | ARN1 or ARN2 or ARN2 or ARN2 or GEX1 or KLMA_20580 or SIT1 or VBA1 or fnx1 or fnx1 | -
r_1447_REV: antiport: H+ vs histamine [e]<=>[c] (reversible) | H+ [extracellular] + histamine [cytoplasm] => H+ [cytoplasm] + histamine [extracellular] | several | - | ARN1 or ARN2 or ARN2 or ARN2 or GEX1 or KLMA_20580 or SIT1 or VBA1 or fnx1 or fnx1 | -
r_1461: antiport: H+ vs L-homoserine [e]<=>[c] | H+ [extracellular] + L-homoserine [cytoplasm] => H+ [cytoplasm] + L-homoserine [extracellular] | several | - | AQR1 or DTR1 or QDR3 | -
r_1461_REV: antiport: H+ vs L-homoserine [e]<=>[c] (reversible) | H+ [cytoplasm] + L-homoserine [extracellular] => H+ [extracellular] + L-homoserine [cytoplasm] | several | - | AQR1 or DTR1 or QDR3 | -
r_1476: antiport: H+ vs laurate [e]<=>[c] | H+ [extracellular] + laurate [cytoplasm] => H+ [cytoplasm] + laurate [extracellular] | several | - | fnx1 or fnx1 | -
r_1476_REV: antiport: H+ vs laurate [e]<=>[c] (reversible) | H+ [cytoplasm] + laurate [extracellular] => H+ [extracellular] + laurate [cytoplasm] | several | - | fnx1 or fnx1 | -
r_1477: antiport: H+ vs linoleate [e]<=>[c] | H+ [extracellular] + linoleate [cytoplasm] => H+ [cytoplasm] + linoleate [extracellular] | several | - | fnx1 or fnx1 | -
r_1477_REV: antiport: H+ vs linoleate [e]<=>[c] (reversible) | H+ [cytoplasm] + linoleate [extracellular] => H+ [extracellular] + linoleate [cytoplasm] | several | - | fnx1 or fnx1 | -
r_1478: antiport: H+ vs nicotinate [e]<=>[c] | H+ [extracellular] + nicotinate [extracellular] => H+ [cytoplasm] + nicotinate [cytoplasm] | several | - | AQR1 or DAL5 or DAL5 or DTR1 or FEN2 or FEN2 or HOL1 or JEN1 or KLMA_10009 or KLMA_20284 or KLMA_30001 or KLMA_30601 or KLMA_30672 or KLMA_40006 or KLMA_50001 or KLMA_50121 or KLMA_60558 or KLMA_70001 or QDR3 or SEO1 or THI73 or TNA1 or TPO1 or TPO3 or VBA1 or YCT1 or YCT1 or fnx1 or fnx1 | -
r_1478_REV: antiport: H+ vs nicotinate [e]<=>[c] (reversible) | H+ [cytoplasm] + nicotinate [cytoplasm] => H+ [extracellular] + nicotinate [extracellular] | several | - | AQR1 or DAL5 or DAL5 or DTR1 or FEN2 or FEN2 or HOL1 or JEN1 or KLMA_10009 or KLMA_20284 or KLMA_30001 or KLMA_30601 or KLMA_30672 or KLMA_40006 or KLMA_50001 or KLMA_50121 or KLMA_60558 or KLMA_70001 or QDR3 or SEO1 or THI73 or TNA1 or TPO1 or TPO3 or VBA1 or YCT1 or YCT1 or fnx1 or fnx1 | -
r_1479: antiport: H+ vs nitric oxide [e]<=>[c] | H+ [extracellular] + nitric oxide [cytoplasm] => H+ [cytoplasm] + nitric oxide [extracellular] | several | - | AQR1 or ARN1 or ARN2 or ARN2 or ARN2 or DTR1 or GEX1 or HOL1 or KLMA_10009 or KLMA_30001 or KLMA_50001 or KLMA_50327 or KLMA_60558 or KLMA_70001 or QDR3 or SIT1 or TPO1 or TPO3 or VBA1 or fnx1 or fnx1 | -
r_1479_REV: antiport: H+ vs nitric oxide [e]<=>[c] (reversible) | H+ [cytoplasm] + nitric oxide [extracellular] => H+ [extracellular] + nitric oxide [cytoplasm] | several | - | AQR1 or ARN1 or ARN2 or ARN2 or ARN2 or DTR1 or GEX1 or HOL1 or KLMA_10009 or KLMA_30001 or KLMA_50001 or KLMA_50327 or KLMA_60558 or KLMA_70001 or QDR3 or SIT1 or TPO1 or TPO3 or VBA1 or fnx1 or fnx1 | -
r_1480: antiport: H+ vs O-acetylcarnitine [c]<=>[m] | H+ [mitochondrion] + O-acetylcarnitine [cytoplasm] => H+ [cytoplasm] + O-acetylcarnitine [mitochondrion] | several | - | AAC or FLX1 or KLMA_80106 or MRS4 or OAC1 or ODC2 or PET8 or TPC1 or YIA6 or mcfL | -
r_1480_REV: antiport: H+ vs O-acetylcarnitine [c]<=>[m] (reversible) | H+ [cytoplasm] + O-acetylcarnitine [mitochondrion] => H+ [mitochondrion] + O-acetylcarnitine [cytoplasm] | several | - | AAC or FLX1 or KLMA_80106 or MRS4 or OAC1 or ODC2 or PET8 or TPC1 or YIA6 or mcfL | -
r_1481: antiport: H+ vs oleate [e]<=>[c] | H+ [extracellular] + oleate [cytoplasm] => H+ [cytoplasm] + oleate [extracellular] | several | - | fnx1 or fnx1 | -
r_1481_REV: antiport: H+ vs oleate [e]<=>[c] (reversible) | H+ [cytoplasm] + oleate [extracellular] => H+ [extracellular] + oleate [cytoplasm] | several | - | fnx1 or fnx1 | -
r_1484: antiport: H+ vs palmitoleate [e]<=>[c] | H+ [extracellular] + palmitoleate [cytoplasm] => H+ [cytoplasm] + palmitoleate [extracellular] | several | - | fnx1 or fnx1 | -
r_1484_REV: antiport: H+ vs palmitoleate [e]<=>[c] (reversible) | H+ [cytoplasm] + palmitoleate [extracellular] => H+ [extracellular] + palmitoleate [cytoplasm] | several | - | fnx1 or fnx1 | -
r_1494: antiport: H+ vs vitamin D2 [e]<=>[c] | H+ [extracellular] + vitamin D2 [cytoplasm] => H+ [cytoplasm] + vitamin D2 [extracellular] | several | - | AQR1 or ARN1 or ARN2 or ARN2 or ARN2 or DTR1 or GEX1 or HOL1 or KLMA_10009 or KLMA_30001 or KLMA_50001 or KLMA_50327 or KLMA_60558 or KLMA_70001 or QDR3 or SIT1 or TPO1 or TPO3 or VBA1 or fnx1 or fnx1 | -
r_1494_REV: antiport: H+ vs vitamin D2 [e]<=>[c] (reversible) | H+ [cytoplasm] + vitamin D2 [extracellular] => H+ [extracellular] + vitamin D2 [cytoplasm] | several | - | AQR1 or ARN1 or ARN2 or ARN2 or ARN2 or DTR1 or GEX1 or HOL1 or KLMA_10009 or KLMA_30001 or KLMA_50001 or KLMA_50327 or KLMA_60558 or KLMA_70001 or QDR3 or SIT1 or TPO1 or TPO3 or VBA1 or fnx1 or fnx1 | -
r_1500: antiport: IDP vs ITP [c]<=>[e] | IDP [mitochondrion] + ITP [cytoplasm] => IDP [cytoplasm] + ITP [mitochondrion] | several | - | ODC2 or PET8 | -
r_1500_REV: antiport: IDP vs ITP [c]<=>[e] (reversible) | IDP [cytoplasm] + ITP [mitochondrion] => IDP [mitochondrion] + ITP [cytoplasm] | several | - | ODC2 or PET8 | -
r_1507: antiport: UDP vs UTP [m]<=>[c] | UDP [mitochondrion] + UTP [cytoplasm] => UDP [cytoplasm] + UTP [mitochondrion] | several | - | FLX1 or OAC1 or PMP47A or YIA6 or mcfL | -
r_1507_REV: antiport: UDP vs UTP [m]<=>[c] (reversible) | UDP [cytoplasm] + UTP [mitochondrion] => UDP [mitochondrion] + UTP [cytoplasm] | several | - | FLX1 or OAC1 or PMP47A or YIA6 or mcfL | -
r_1508: antiport: UMP vs UTP [m]<=>[c] | UMP [mitochondrion] + UTP [cytoplasm] => UMP [cytoplasm] + UTP [mitochondrion] | several | - | FLX1 or OAC1 or PMP47A or YIA6 or mcfL | -
r_1508_REV: antiport: UMP vs UTP [m]<=>[c] (reversible) | UMP [cytoplasm] + UTP [mitochondrion] => UMP [mitochondrion] + UTP [cytoplasm] | several | - | FLX1 or OAC1 or PMP47A or YIA6 or mcfL | -